Amino sugar and nucleotide sugar metabolism in Haemophilus influenzae biotype aegyptius
Subsystem of 725.21 (emmamglass/PATHGENN), a genome-scale metabolic model of Haemophilus influenzae biotype aegyptius. It holds 18 reactions and 17 genes.
The model file names no subsystems; reactions are grouped by the subsystem or pathway that their identifiers have in BiGG, VMH, KEGG or MetaCyc, so a group may be only a fragment of its pathway.
The model names genes by KEGG entries, such as hif:HIBPF_06650. These are probably homologs, not this organism's own genes.

reaction | equation | compartment | EC | gene rule | PMID
CTP:N-acetylneuraminate cytidylyltransferase | 5-acetamido-3,5-dideoxy-D-glycero-beta-D-galacto-non-2-ulopyranosonate + CTP => CMP-N-acetylneuraminate + PPi + H+ | cytosol | 2.7.7.43 | hif:HIBPF_06650 | -
Ctp:N-Glycoloylneuraminate Cytidylyltransferase | NeuNGc + CTP => CMP-NeuNGc + PPi + H+ | cytosol | 2.7.7.43 | hif:HIBPF_06650 | -
N-Acetylneuraminate pyruvate-lyase (N-acetyl-D-mannosamine-forming) | 5-acetamido-3,5-dideoxy-D-glycero-beta-D-galacto-non-2-ulopyranosonate <=> N-Acetyl-D-mannosamine + Pyruvate | cytosol | 4.1.3.3 | hif:HIBPF_19660 | -
ATP:N-acyl-D-mannosamine 6-phosphotransferase | ATP + N-Acetyl-D-mannosamine <=> N-Acetylmannosamine 6-phosphate + ADP + H+ | cytosol | 2.7.1.60 | hif:HIBPF_19680 | -
N-Acetyl-D-glucosamine 6-phosphate 2-epimerase | N-Acetyl-D-glucosamine 6-phosphate <=> N-Acetylmannosamine 6-phosphate | cytosol | 5.1.3.9 | hif:HIBPF_19690 | -
chitobiose N-acetylglucosaminohydrolase | Chitobiose + H2O <=> 2 N-Acetyl-beta-D-glucosamine | cytosol | 3.2.1.52 | gdj:Gdia_1396 or hif:HIBPF_12880 | -
Atp:N-Acetyl-D-Glucosamine 6-Phosphotransferase | ATP + N-Acetyl-beta-D-glucosamine <=> ADP + H+ + N-Acetyl-D-glucosamine 6-phosphate | cytosol | 2.7.1.59 | hif:HIBPF_20120 | -
N-Acetyl-D-glucosamine-6-phosphate amidohydrolase | N-Acetyl-D-glucosamine 6-phosphate + H2O <=> Acetate + D-Glucosamine phosphate | cytosol | 3.5.1.25 | hif:HIBPF_19640 | -
D-Glucosamine-6-Phosphate Aminohydrolase (Ketol Isomerizing) | D-Glucosamine phosphate + H2O <=> 6-O-phosphonato-beta-D-fructofuranose + NH3 | cytosol | 3.5.99.6 | hif:HIBPF_19650 | -
Phosphoglucosamine Mutase | D-Glucosamine phosphate <=> D-Glucosamine1-phosphate | cytosol | 5.4.2.10 | hiz:R2866_0926 or hif:HIBPF_08150 | -
Glucosamine-1-Phosphate N-Acetyltransferase | D-Glucosamine1-phosphate + Acetyl-CoA => CoA + H+ + N-Acetyl-D-glucosamine1-phosphate | cytosol | 2.3.1.157 | hif:HIBPF_16380 | -
Udp-N-Acetylglucosamine Diphosphorylase | N-Acetyl-D-glucosamine1-phosphate + UTP <=> PPi + UDP-N-acetylglucosamine | cytosol | 2.7.7.23 | hif:HIBPF_16380 | -
Phosphoenolpyruvate:Udp-N-Acetyl-D-Glucosamine 1-Carboxyvinyl-Transferase | UDP-N-acetylglucosamine + Phosphoenolpyruvate => UDP-N-acetylglucosamine enolpyruvate + Phosphate | cytosol | 2.5.1.7 | mpli:E1742_16830 or hif:HIBPF_11860 | -
UDP-N-acetylmuramate:NADP+ oxidoreductase | NADP + UDP-MurNAc <=> NADPH + H+ + UDP-N-acetylglucosamine enolpyruvate | cytosol | 1.1.1.158, 1.3.1.98 | hif:HIBPF_02120 | -
UDP-N-acetylmuramate:NADP+ oxidoreductase | UDP-MurNAc + NAD <=> NADH + H+ + UDP-N-acetylglucosamine enolpyruvate | cytosol | 1.1.1.158, 1.3.1.98 | hif:HIBPF_02120 | -
Protein-N(pai)-phosphohistidine:sugar N(pai)-phosphotransferase | N-Acetylmuramate + Protein N-pros-phosphohistidine <=> 2-acetamido-3-O-[(1R)-1-carboxylatoethyl]-2-deoxy-6-O-phosphonato-beta-D-glucopyranose + Protein histidine | cytosol | 2.7.1.69 | hiq:CGSHiGG_02305 | -
CDP-4-dehydro-3,6-dideoxy-D-glucose:NAD+ 3-oxydoreductase | CDP-4-dehydro-3,6-dideoxy-D-glucose + H2O + NAD <=> CDP-4-dehydro-6-deoxy-D-glucose + NADH + H+ | cytosol | 1.17.1.1 | pfl:PFL_5093 | -
CDP-4-dehydro-3,6-dideoxy-D-glucose:NADP+ 3-oxydoreductase | H2O + NADP + CDP-4-dehydro-3,6-dideoxy-D-glucose <=> NADPH + H+ + CDP-4-dehydro-6-deoxy-D-glucose | cytosol | 1.17.1.1 | pfl:PFL_5093 | -